Pathway: Metabolic pathways - Flavobacterium dauae (part 1 of 5)
KEGG pathway fda01100
Organism: Flavobacterium dauae (Prokaryotes > Bacteria > Bacteroidota > Flavobacterium)
Projected from a reference pathway through KEGG orthologs, so not all of it need apply to this organism.
Class: Pathway map

Fatty acid biosynthesis, elongation (module M00083, complete in this genome):
1) Acetyl-[acyl-carrier protein] + Malonyl-[acyl-carrier protein] <=> Acetoacetyl-[acp]. Acetyl-[acyl-carrier protein] + Malonyl-[acyl-carrier protein] <=> Acetoacetyl-[acp] + CO2 + Acyl-carrier protein (R04355, EC 2.3.1.179, 2.3.1.41). Catalysed by 3-oxoacyl-[acyl-carrier-protein] synthase I: NU10_00030, NU10_00090, NU10_00105; 3-oxoacyl-[acyl-carrier-protein] synthase II: fabF (NU10_01460).
2) Acetoacetyl-[acp] <=> (3R)-3-Hydroxybutanoyl-[acyl-carrier protein]. (3R)-3-Hydroxybutanoyl-[acyl-carrier protein] + NADP+ <=> Acetoacetyl-[acp] + NADPH + H+ (R04533, EC 1.1.1.100). Catalysed by 3-oxoacyl-[acyl-carrier protein] reductase: fabG (NU10_00025), fabG (NU10_05665).
3) (3R)-3-Hydroxybutanoyl-[acyl-carrier protein] <=> But-2-enoyl-[acyl-carrier protein]. (3R)-3-Hydroxybutanoyl-[acyl-carrier protein] <=> But-2-enoyl-[acyl-carrier protein] + H2O (R04428, EC 4.2.1.59). Catalysed by 3-hydroxyacyl-[acyl-carrier-protein] dehydratase: NU10_00150; UDP-3-O-[3-hydroxymyristoyl] N-acetylglucosamine deacetylase / 3-hydroxyacyl-[acyl-carrier-protein] dehydratase: NU10_05740.
4) But-2-enoyl-[acyl-carrier protein] <=> Butyryl-[acp]. Butyryl-[acp] + NAD+ <=> But-2-enoyl-[acyl-carrier protein] + NADH + H+ (R04429, EC 1.3.1.9). Catalysed by enoyl-[acyl-carrier protein] reductase / trans-2-enoyl-CoA reductase (NAD+): NU10_08320; enoyl-[acyl-carrier protein] reductase II: NU10_08915.
5) Butyryl-[acp] + Malonyl-[acyl-carrier protein] <=> 3-Oxohexanoyl-[acp]. Butyryl-[acp] + Malonyl-[acyl-carrier protein] <=> 3-Oxohexanoyl-[acp] + CO2 + Acyl-carrier protein (R04952, EC 2.3.1.179, 2.3.1.41). Catalysed by 3-oxoacyl-[acyl-carrier-protein] synthase I: NU10_00030, NU10_00090, NU10_00105; 3-oxoacyl-[acyl-carrier-protein] synthase II: fabF.
6) 3-Oxohexanoyl-[acp] <=> (3R)-3-Hydroxyhexanoyl-[acyl-carrier protein]. (3R)-3-Hydroxyhexanoyl-[acyl-carrier protein] + NADP+ <=> 3-Oxohexanoyl-[acp] + NADPH + H+ (R04953, EC 1.1.1.100). Catalysed by 3-oxoacyl-[acyl-carrier protein] reductase: fabG.
7) (3R)-3-Hydroxyhexanoyl-[acyl-carrier protein] <=> trans-Hex-2-enoyl-[acp]. (3R)-3-Hydroxyhexanoyl-[acyl-carrier protein] <=> trans-Hex-2-enoyl-[acp] + H2O (R04954, EC 4.2.1.59). Catalysed by 3-hydroxyacyl-[acyl-carrier-protein] dehydratase: NU10_00150; UDP-3-O-[3-hydroxymyristoyl] N-acetylglucosamine deacetylase / 3-hydroxyacyl-[acyl-carrier-protein] dehydratase: NU10_05740.
8) trans-Hex-2-enoyl-[acp] <=> Hexanoyl-[acp]. Hexanoyl-[acp] + NAD+ <=> trans-Hex-2-enoyl-[acp] + NADH + H+ (R04955, EC 1.3.1.9). Catalysed by enoyl-[acyl-carrier protein] reductase / trans-2-enoyl-CoA reductase (NAD+): NU10_08320; enoyl-[acyl-carrier protein] reductase II: NU10_08915.
9) Hexanoyl-[acp] + Malonyl-[acyl-carrier protein] <=> 3-Oxooctanoyl-[acp]. Hexanoyl-[acp] + Malonyl-[acyl-carrier protein] <=> 3-Oxooctanoyl-[acp] + CO2 + Acyl-carrier protein (R04957, EC 2.3.1.179, 2.3.1.41). Catalysed by 3-oxoacyl-[acyl-carrier-protein] synthase I: NU10_00030, NU10_00090, NU10_00105; 3-oxoacyl-[acyl-carrier-protein] synthase II: fabF.
10) 3-Oxooctanoyl-[acp] <=> (3R)-3-Hydroxyoctanoyl-[acyl-carrier protein]. (3R)-3-Hydroxyoctanoyl-[acyl-carrier protein] + NADP+ <=> 3-Oxooctanoyl-[acp] + NADPH + H+ (R04536, EC 1.1.1.100). Catalysed by 3-oxoacyl-[acyl-carrier protein] reductase: fabG.
11) (3R)-3-Hydroxyoctanoyl-[acyl-carrier protein] <=> trans-Oct-2-enoyl-[acp]. (3R)-3-Hydroxyoctanoyl-[acyl-carrier protein] <=> trans-Oct-2-enoyl-[acp] + H2O (R04537, EC 4.2.1.59). Catalysed by 3-hydroxyacyl-[acyl-carrier-protein] dehydratase: NU10_00150; UDP-3-O-[3-hydroxymyristoyl] N-acetylglucosamine deacetylase / 3-hydroxyacyl-[acyl-carrier-protein] dehydratase: NU10_05740.
12) trans-Oct-2-enoyl-[acp] <=> Octanoyl-[acp]. Octanoyl-[acp] + NAD+ <=> trans-Oct-2-enoyl-[acp] + NADH + H+ (R04958, EC 1.3.1.9). Catalysed by enoyl-[acyl-carrier protein] reductase / trans-2-enoyl-CoA reductase (NAD+): NU10_08320; enoyl-[acyl-carrier protein] reductase II: NU10_08915.
13) Octanoyl-[acp] + Malonyl-[acyl-carrier protein] <=> 3-Oxodecanoyl-[acp]. Octanoyl-[acp] + Malonyl-[acyl-carrier protein] <=> 3-Oxodecanoyl-[acp] + CO2 + Acyl-carrier protein (R04960, EC 2.3.1.179, 2.3.1.41). Catalysed by 3-oxoacyl-[acyl-carrier-protein] synthase I: NU10_00030, NU10_00090, NU10_00105; 3-oxoacyl-[acyl-carrier-protein] synthase II: fabF.
14) 3-Oxodecanoyl-[acp] <=> (3R)-3-Hydroxydecanoyl-[acyl-carrier protein]. (3R)-3-Hydroxydecanoyl-[acyl-carrier protein] + NADP+ <=> 3-Oxodecanoyl-[acp] + NADPH (R04534, EC 1.1.1.100). Catalysed by 3-oxoacyl-[acyl-carrier protein] reductase: fabG.
15) (3R)-3-Hydroxydecanoyl-[acyl-carrier protein] <=> trans-Dec-2-enoyl-[acp]. (3R)-3-Hydroxydecanoyl-[acyl-carrier protein] <=> trans-Dec-2-enoyl-[acp] + H2O (R04535, EC 4.2.1.59). Catalysed by 3-hydroxyacyl-[acyl-carrier-protein] dehydratase: NU10_00150; UDP-3-O-[3-hydroxymyristoyl] N-acetylglucosamine deacetylase / 3-hydroxyacyl-[acyl-carrier-protein] dehydratase: NU10_05740.
16) trans-Dec-2-enoyl-[acp] <=> Decanoyl-[acp]. Decanoyl-[acp] + NAD+ <=> trans-Dec-2-enoyl-[acp] + NADH + H+ (R04961, EC 1.3.1.9). Catalysed by enoyl-[acyl-carrier protein] reductase / trans-2-enoyl-CoA reductase (NAD+): NU10_08320; enoyl-[acyl-carrier protein] reductase II: NU10_08915.
17) Decanoyl-[acp] + Malonyl-[acyl-carrier protein] <=> 3-Oxododecanoyl-[acp]. Decanoyl-[acp] + Malonyl-[acyl-carrier protein] <=> 3-Oxododecanoyl-[acp] + CO2 + Acyl-carrier protein (R04963, EC 2.3.1.179, 2.3.1.41). Catalysed by 3-oxoacyl-[acyl-carrier-protein] synthase I: NU10_00030, NU10_00090, NU10_00105; 3-oxoacyl-[acyl-carrier-protein] synthase II: fabF.
18) 3-Oxododecanoyl-[acp] <=> (3R)-3-Hydroxydodecanoyl-[acyl-carrier protein]. (3R)-3-Hydroxydodecanoyl-[acyl-carrier protein] + NADP+ <=> 3-Oxododecanoyl-[acp] + NADPH + H+ (R04964, EC 1.1.1.100). Catalysed by 3-oxoacyl-[acyl-carrier protein] reductase: fabG.
19) (3R)-3-Hydroxydodecanoyl-[acyl-carrier protein] <=> trans-Dodec-2-enoyl-[acp]. (3R)-3-Hydroxydodecanoyl-[acyl-carrier protein] <=> trans-Dodec-2-enoyl-[acp] + H2O (R04965, EC 4.2.1.59). Catalysed by 3-hydroxyacyl-[acyl-carrier-protein] dehydratase: NU10_00150; UDP-3-O-[3-hydroxymyristoyl] N-acetylglucosamine deacetylase / 3-hydroxyacyl-[acyl-carrier-protein] dehydratase: NU10_05740.
20) trans-Dodec-2-enoyl-[acp] <=> Dodecanoyl-[acyl-carrier protein]. Dodecanoyl-[acyl-carrier protein] + NAD+ <=> trans-Dodec-2-enoyl-[acp] + NADH + H+ (R04724, EC 1.3.1.9). Catalysed by enoyl-[acyl-carrier protein] reductase / trans-2-enoyl-CoA reductase (NAD+): NU10_08320; enoyl-[acyl-carrier protein] reductase II: NU10_08915.
21) Dodecanoyl-[acyl-carrier protein] + Malonyl-[acyl-carrier protein] <=> 3-Oxotetradecanoyl-[acp]. Dodecanoyl-[acyl-carrier protein] + Malonyl-[acyl-carrier protein] <=> 3-Oxotetradecanoyl-[acp] + CO2 + Acyl-carrier protein (R04726, EC 2.3.1.179, 2.3.1.41). Catalysed by 3-oxoacyl-[acyl-carrier-protein] synthase I: NU10_00030, NU10_00090, NU10_00105; 3-oxoacyl-[acyl-carrier-protein] synthase II: fabF.
22) 3-Oxotetradecanoyl-[acp] <=> (3R)-3-Hydroxytetradecanoyl-[acyl-carrier protein]. (3R)-3-Hydroxytetradecanoyl-[acyl-carrier protein] + NADP+ <=> 3-Oxotetradecanoyl-[acp] + NADPH + H+ (R04566, EC 1.1.1.100). Catalysed by 3-oxoacyl-[acyl-carrier protein] reductase: fabG.
23) (3R)-3-Hydroxytetradecanoyl-[acyl-carrier protein] <=> trans-Tetradec-2-enoyl-[acp]. (3R)-3-Hydroxytetradecanoyl-[acyl-carrier protein] <=> trans-Tetradec-2-enoyl-[acp] + H2O (R04568, EC 4.2.1.59). Catalysed by 3-hydroxyacyl-[acyl-carrier-protein] dehydratase: NU10_00150; UDP-3-O-[3-hydroxymyristoyl] N-acetylglucosamine deacetylase / 3-hydroxyacyl-[acyl-carrier-protein] dehydratase: NU10_05740.
24) trans-Tetradec-2-enoyl-[acp] <=> Tetradecanoyl-[acp]. Tetradecanoyl-[acp] + NAD+ <=> trans-Tetradec-2-enoyl-[acp] + NADH + H+ (R04966, EC 1.3.1.9). Catalysed by enoyl-[acyl-carrier protein] reductase / trans-2-enoyl-CoA reductase (NAD+): NU10_08320; enoyl-[acyl-carrier protein] reductase II: NU10_08915.
25) Tetradecanoyl-[acp] + Malonyl-[acyl-carrier protein] <=> 3-Oxohexadecanoyl-[acp]. Tetradecanoyl-[acp] + Malonyl-[acyl-carrier protein] <=> 3-Oxohexadecanoyl-[acp] + CO2 + Acyl-carrier protein (R04968, EC 2.3.1.179, 2.3.1.41). Catalysed by 3-oxoacyl-[acyl-carrier-protein] synthase I: NU10_00030, NU10_00090, NU10_00105; 3-oxoacyl-[acyl-carrier-protein] synthase II: fabF.
26) 3-Oxohexadecanoyl-[acp] <=> (3R)-3-Hydroxypalmitoyl-[acyl-carrier protein]. (3R)-3-Hydroxypalmitoyl-[acyl-carrier protein] + NADP+ <=> 3-Oxohexadecanoyl-[acp] + NADPH + H+ (R04543, EC 1.1.1.100). Catalysed by 3-oxoacyl-[acyl-carrier protein] reductase: fabG.
27) (3R)-3-Hydroxypalmitoyl-[acyl-carrier protein] <=> trans-Hexadec-2-enoyl-[acp]. (3R)-3-Hydroxypalmitoyl-[acyl-carrier protein] <=> trans-Hexadec-2-enoyl-[acp] + H2O (R04544, EC 4.2.1.59). Catalysed by 3-hydroxyacyl-[acyl-carrier-protein] dehydratase: NU10_00150; UDP-3-O-[3-hydroxymyristoyl] N-acetylglucosamine deacetylase / 3-hydroxyacyl-[acyl-carrier-protein] dehydratase: NU10_05740.
28) trans-Hexadec-2-enoyl-[acp] <=> Hexadecanoyl-[acp]. Hexadecanoyl-[acp] + NAD+ <=> trans-Hexadec-2-enoyl-[acp] + NADH + H+ (R04969, EC 1.3.1.9). Catalysed by enoyl-[acyl-carrier protein] reductase / trans-2-enoyl-CoA reductase (NAD+): NU10_08320; enoyl-[acyl-carrier protein] reductase II: NU10_08915.

Citrate cycle (TCA cycle, Krebs cycle) (module M00009, complete in this genome):
1) Acetyl-CoA + Oxaloacetate <=> Citrate. Citrate + CoA <=> Acetyl-CoA + H2O + Oxaloacetate (R00351, EC 2.3.3.1). Catalysed by citrate synthase: NU10_11045.
2) Citrate <=> Isocitrate. Citrate <=> cis-Aconitate + H2O (R01325, EC 4.2.1.3). Catalysed by aconitate hydratase: NU10_06160; aconitate hydratase 2 / 2-methylisocitrate dehydratase: NU10_06170. Then: Isocitrate <=> cis-Aconitate + H2O (R01900, EC 4.2.1.3). Catalysed by aconitate hydratase: NU10_06160; aconitate hydratase 2 / 2-methylisocitrate dehydratase: NU10_06170. Alternatively: Citrate <=> Isocitrate (R01324, EC 4.2.1.3). Catalysed by aconitate hydratase: NU10_06160; aconitate hydratase 2 / 2-methylisocitrate dehydratase: NU10_06170.
3) Isocitrate <=> 2-Oxoglutarate. Isocitrate + NADP+ <=> Oxalosuccinate + NADPH + H+ (R01899, EC 1.1.1.42). Catalysed by isocitrate dehydrogenase: NU10_03250. Then: Oxalosuccinate <=> 2-Oxoglutarate + CO2 (R00268, EC 1.1.1.42). Catalysed by isocitrate dehydrogenase: NU10_03250. Alternatively: Isocitrate + NADP+ <=> 2-Oxoglutarate + CO2 + NADPH + H+ (R00267, EC 1.1.1.42). Catalysed by isocitrate dehydrogenase: NU10_03250.
4) 2-Oxoglutarate + Enzyme N6-(lipoyl)lysine => [Dihydrolipoyllysine-residue succinyltransferase] S-succinyldihydrolipoyllysine. 2-Oxoglutarate + Thiamin diphosphate <=> 3-Carboxy-1-hydroxypropyl-ThPP + CO2 (R00621, EC 1.2.4.2). Catalysed by 2-oxoglutarate dehydrogenase E1 component: NU10_02885. Then: 3-Carboxy-1-hydroxypropyl-ThPP + Enzyme N6-(lipoyl)lysine <=> [Dihydrolipoyllysine-residue succinyltransferase] S-succinyldihydrolipoyllysine + Thiamin diphosphate (R03316, EC 1.2.4.2). Catalysed by 2-oxoglutarate dehydrogenase E1 component: NU10_02885. Alternatively: 2-Oxoglutarate + Enzyme N6-(lipoyl)lysine <=> [Dihydrolipoyllysine-residue succinyltransferase] S-succinyldihydrolipoyllysine + CO2 (R01700, EC 1.2.4.2). Catalysed by 2-oxoglutarate dehydrogenase E1 component: NU10_02885.
5) [Dihydrolipoyllysine-residue succinyltransferase] S-succinyldihydrolipoyllysine => Succinyl-CoA + Enzyme N6-(dihydrolipoyl)lysine. Succinyl-CoA + Enzyme N6-(dihydrolipoyl)lysine <=> CoA + [Dihydrolipoyllysine-residue succinyltransferase] S-succinyldihydrolipoyllysine (R02570, EC 2.3.1.61). Catalysed by 2-oxoglutarate dehydrogenase E2 component (dihydrolipoamide succinyltransferase): odhB (NU10_02880), NU10_07645.
6) Enzyme N6-(dihydrolipoyl)lysine <=> Enzyme N6-(lipoyl)lysine. Enzyme N6-(dihydrolipoyl)lysine + NAD+ <=> Enzyme N6-(lipoyl)lysine + NADH + H+ (R07618, EC 1.8.1.4). Catalysed by dihydrolipoyl dehydrogenase: lpdA (NU10_04670), lpdA (NU10_06510).
7) Succinyl-CoA <=> Succinate. ATP + Succinate + CoA <=> ADP + Orthophosphate + Succinyl-CoA (R00405, EC 6.2.1.5). Catalysed by succinyl-CoA synthetase alpha subunit: sucD (NU10_05765); succinyl-CoA synthetase beta subunit: sucC (NU10_05885). Alternatively: Succinyl-CoA + Acetate <=> Acetyl-CoA + Succinate (R10343, EC 2.8.3.18). Catalysed by succinyl-CoA:acetate CoA-transferase: NU10_06660.
8) Succinate <=> Fumarate. Quinone + Succinate <=> Hydroquinone + Fumarate (R02164, EC 1.3.5.1). Catalysed by succinate dehydrogenase flavoprotein subunit: NU10_01620; succinate dehydrogenase iron-sulfur subunit: NU10_01625; succinate dehydrogenase cytochrome b subunit: NU10_01615.
9) Fumarate <=> (S)-Malate. (S)-Malate <=> Fumarate + H2O (R01082, EC 4.2.1.2). Catalysed by fumarate hydratase, class I: NU10_10380; fumarate hydratase, class II: fumC (NU10_08120).
10) (S)-Malate <=> Oxaloacetate. (S)-Malate + Quinone <=> Oxaloacetate + Hydroquinone (R00361, EC 1.1.5.4). Catalysed by malate dehydrogenase (quinone): mqo (NU10_07420).

De novo purine biosynthesis, PRPP + glutamine => IMP (module M00048, complete in this genome):
1) 5-Phospho-alpha-D-ribose 1-diphosphate + L-Glutamine <=> 5-Phosphoribosylamine. 5-Phosphoribosylamine + Diphosphate + L-Glutamate <=> L-Glutamine + 5-Phospho-alpha-D-ribose 1-diphosphate + H2O (R01072, EC 2.4.2.14). Catalysed by amidophosphoribosyltransferase: NU10_01425.
2) 5-Phosphoribosylamine <=> 5'-Phosphoribosylglycinamide. ATP + 5-Phosphoribosylamine + Glycine <=> ADP + Orthophosphate + 5'-Phosphoribosylglycinamide (R04144, EC 6.3.4.13). Catalysed by phosphoribosylamine---glycine ligase: purD (NU10_12370).
3) 5'-Phosphoribosylglycinamide <=> 5'-Phosphoribosyl-N-formylglycinamide. 10-Formyltetrahydrofolate + 5'-Phosphoribosylglycinamide <=> Tetrahydrofolate + 5'-Phosphoribosyl-N-formylglycinamide (R04325, EC 2.1.2.2). Catalysed by phosphoribosylglycinamide formyltransferase 1: NU10_01450.
4) 5'-Phosphoribosyl-N-formylglycinamide <=> 2-(Formamido)-N1-(5'-phosphoribosyl)acetamidine. ATP + 5'-Phosphoribosyl-N-formylglycinamide + L-Glutamine + H2O <=> ADP + Orthophosphate + 2-(Formamido)-N1-(5'-phosphoribosyl)acetamidine + L-Glutamate (R04463, EC 6.3.5.3). Catalysed by phosphoribosylformylglycinamidine synthase: purL (NU10_06070).
5) 2-(Formamido)-N1-(5'-phosphoribosyl)acetamidine <=> Aminoimidazole ribotide. ATP + 2-(Formamido)-N1-(5'-phosphoribosyl)acetamidine <=> ADP + Orthophosphate + Aminoimidazole ribotide (R04208, EC 6.3.3.1). Catalysed by phosphoribosylformylglycinamidine cyclo-ligase: NU10_07410.
6) Aminoimidazole ribotide <=> 5-Carboxyamino-1-(5-phospho-D-ribosyl)imidazole. ATP + Aminoimidazole ribotide + HCO3- <=> ADP + Orthophosphate + 5-Carboxyamino-1-(5-phospho-D-ribosyl)imidazole (R07404, EC 6.3.4.18). Catalysed by 5-(carboxyamino)imidazole ribonucleotide synthase: NU10_11870.
7) 5-Carboxyamino-1-(5-phospho-D-ribosyl)imidazole <=> 1-(5-Phospho-D-ribosyl)-5-amino-4-imidazolecarboxylate (R07405, EC 5.4.99.18). Catalysed by 5-(carboxyamino)imidazole ribonucleotide mutase: purE (NU10_11885).
8) 1-(5-Phospho-D-ribosyl)-5-amino-4-imidazolecarboxylate <=> 1-(5'-Phosphoribosyl)-5-amino-4-(N-succinocarboxamide)-imidazole. ATP + 1-(5-Phospho-D-ribosyl)-5-amino-4-imidazolecarboxylate + L-Aspartate <=> ADP + Orthophosphate + 1-(5'-Phosphoribosyl)-5-amino-4-(N-succinocarboxamide)-imidazole (R04591, EC 6.3.2.6). Catalysed by phosphoribosylaminoimidazole-succinocarboxamide synthase: NU10_06800.
9) 1-(5'-Phosphoribosyl)-5-amino-4-(N-succinocarboxamide)-imidazole <=> 1-(5'-Phosphoribosyl)-5-amino-4-imidazolecarboxamide. 1-(5'-Phosphoribosyl)-5-amino-4-(N-succinocarboxamide)-imidazole <=> Fumarate + 1-(5'-Phosphoribosyl)-5-amino-4-imidazolecarboxamide (R04559, EC 4.3.2.2). Catalysed by adenylosuccinate lyase: purB (NU10_05825).
10) 1-(5'-Phosphoribosyl)-5-amino-4-imidazolecarboxamide <=> 1-(5'-Phosphoribosyl)-5-formamido-4-imidazolecarboxamide. 10-Formyltetrahydrofolate + 1-(5'-Phosphoribosyl)-5-amino-4-imidazolecarboxamide <=> Tetrahydrofolate + 1-(5'-Phosphoribosyl)-5-formamido-4-imidazolecarboxamide (R04560, EC 2.1.2.3). Catalysed by phosphoribosylaminoimidazolecarboxamide formyltransferase / IMP cyclohydrolase: purH (NU10_08800).
11) 1-(5'-Phosphoribosyl)-5-formamido-4-imidazolecarboxamide <=> IMP. IMP + H2O <=> 1-(5'-Phosphoribosyl)-5-formamido-4-imidazolecarboxamide (R01127, EC 3.5.4.10). Catalysed by phosphoribosylaminoimidazolecarboxamide formyltransferase / IMP cyclohydrolase: purH.

Heme biosynthesis, plants and bacteria, glutamate => heme (module M00121, complete in this genome):
1) L-Glutamate <=> L-Glutamyl-tRNA(Glu). tRNA(Glu) + L-Glutamate + ATP <=> L-Glutamyl-tRNA(Glu) + Diphosphate + AMP (R05578, EC 6.1.1.17). Catalysed by glutamyl-tRNA synthetase: gltX (NU10_00180).
2) L-Glutamyl-tRNA(Glu) <=> (S)-4-Amino-5-oxopentanoate. L-Glutamyl-tRNA(Glu) + NADPH + H+ <=> (S)-4-Amino-5-oxopentanoate + tRNA(Glu) + NADP+ (R04109, EC 1.2.1.70). Catalysed by glutamyl-tRNA reductase: hemA (NU10_10865).
3) (S)-4-Amino-5-oxopentanoate <=> 5-Aminolevulinate. 5-Aminolevulinate <=> (S)-4-Amino-5-oxopentanoate (R02272, EC 5.4.3.8). Catalysed by glutamate-1-semialdehyde 2,1-aminomutase: hemL (NU10_01245).
4) 5-Aminolevulinate <=> Porphobilinogen. 2 5-Aminolevulinate <=> Porphobilinogen + 2 H2O (R00036, EC 4.2.1.24). Catalysed by porphobilinogen synthase: hemB (NU10_10910).
5) Porphobilinogen <=> Hydroxymethylbilane. 4 Porphobilinogen + H2O <=> Hydroxymethylbilane + 4 Ammonia (R00084, EC 2.5.1.61). Catalysed by hydroxymethylbilane synthase: hemC (NU10_10870).
6) Hydroxymethylbilane <=> Uroporphyrinogen III. Hydroxymethylbilane <=> Uroporphyrinogen III + H2O (R03165, EC 4.2.1.75). Catalysed by uroporphyrinogen-III synthase: NU10_10385, NU10_10880.
7) Uroporphyrinogen III <=> Coproporphyrinogen III. Uroporphyrinogen III <=> Coproporphyrinogen III + 4 CO2 (R03197, EC 4.1.1.37). Catalysed by uroporphyrinogen decarboxylase: hemE (NU10_10885).
8) Coproporphyrinogen III <=> Protoporphyrinogen IX. Coproporphyrinogen III + Oxygen <=> Protoporphyrinogen IX + 2 CO2 + 2 H2O (R03220, EC 1.3.3.3). Catalysed by coproporphyrinogen III oxidase: hemF (NU10_10900).
9) Protoporphyrinogen IX <=> Protoporphyrin. Protoporphyrinogen IX + 3 Acceptor <=> Protoporphyrin + 3 Reduced acceptor (R12605, EC 1.3.99.-). Catalysed by protoporphyrinogen IX oxidase: NU10_10850.
10) Protoporphyrin <=> Heme. Protoporphyrin + Fe2+ <=> Heme + 2 H+ (R00310, EC 4.98.1.1). Catalysed by protoporphyrin/coproporphyrin ferrochelatase: hemH (NU10_10855).

Deoxyribonucleotide biosynthesis, ADP/GDP/CDP/UDP => dATP/dGTP/dCTP/dUTP (module M00053, complete in this genome):
1) ADP <=> dADP. dADP + Thioredoxin disulfide + H2O <=> Thioredoxin + ADP (R02017, EC 1.17.4.1). Catalysed by ribonucleoside-diphosphate reductase alpha chain: NU10_07870, NU10_07880; ribonucleoside-diphosphate reductase beta chain: NU10_07875.
2) dADP <=> dATP. ATP + dADP <=> ADP + dATP (R01137, EC 2.7.4.6). Catalysed by nucleoside-diphosphate kinase: NU10_08240.
3) New starting compound: GDP <=> dGDP. dGDP + Thioredoxin disulfide + H2O <=> GDP + Thioredoxin (R02019, EC 1.17.4.1). Catalysed by ribonucleoside-diphosphate reductase alpha chain: NU10_07870, NU10_07880; ribonucleoside-diphosphate reductase beta chain: NU10_07875.
4) dGDP <=> dGTP. ATP + dGDP <=> ADP + dGTP (R01857, EC 2.7.4.6). Catalysed by nucleoside-diphosphate kinase: NU10_08240.
5) New starting compound: CDP <=> dCDP. dCDP + Thioredoxin disulfide + H2O <=> Thioredoxin + CDP (R02024, EC 1.17.4.1). Catalysed by ribonucleoside-diphosphate reductase alpha chain: NU10_07870, NU10_07880; ribonucleoside-diphosphate reductase beta chain: NU10_07875.
6) dCDP <=> dCTP. ATP + dCDP <=> ADP + dCTP (R02326, EC 2.7.4.6). Catalysed by nucleoside-diphosphate kinase: NU10_08240.
7) New starting compound: UDP <=> dUDP. dUDP + Thioredoxin disulfide + H2O <=> Thioredoxin + UDP (R02018, EC 1.17.4.1). Catalysed by ribonucleoside-diphosphate reductase alpha chain: NU10_07870, NU10_07880; ribonucleoside-diphosphate reductase beta chain: NU10_07875.
8) dUDP <=> dUTP. ATP + dUDP <=> ADP + dUTP (R02331, EC 2.7.4.6). Catalysed by nucleoside-diphosphate kinase: NU10_08240.

Gluconeogenesis, oxaloacetate => fructose-6P (module M00003, complete in this genome):
1) Oxaloacetate <=> Phosphoenolpyruvate. ATP + Oxaloacetate <=> ADP + Phosphoenolpyruvate + CO2 (R00341, EC 4.1.1.49). Catalysed by phosphoenolpyruvate carboxykinase (ATP): pckA (NU10_10435).
2) Phosphoenolpyruvate <=> 2-Phospho-D-glycerate. 2-Phospho-D-glycerate <=> Phosphoenolpyruvate + H2O (R00658, EC 4.2.1.11). Catalysed by enolase 1/2/3: eno (NU10_11050).
3) 2-Phospho-D-glycerate <=> 3-Phospho-D-glycerate (R01518, EC 5.4.2.12). Catalysed by 2,3-bisphosphoglycerate-independent phosphoglycerate mutase: gpmI (NU10_02235).
4) 3-Phospho-D-glycerate <=> 3-Phospho-D-glyceroyl phosphate. ATP + 3-Phospho-D-glycerate <=> ADP + 3-Phospho-D-glyceroyl phosphate (R01512, EC 2.7.2.3). Catalysed by phosphoglycerate kinase: NU10_13570.
5) 3-Phospho-D-glyceroyl phosphate <=> D-Glyceraldehyde 3-phosphate. D-Glyceraldehyde 3-phosphate + Orthophosphate + NAD+ <=> 3-Phospho-D-glyceroyl phosphate + NADH + H+ (R01061, EC 1.2.1.12). Catalysed by glyceraldehyde 3-phosphate dehydrogenase (phosphorylating): NU10_02980, gap (NU10_03840), gap (NU10_07450).
6) D-Glyceraldehyde 3-phosphate <=> Glycerone phosphate (R01015, EC 5.3.1.1). Catalysed by triosephosphate isomerase (TIM): tpiA (NU10_09725).
7) Glycerone phosphate + D-Glyceraldehyde 3-phosphate <=> D-Fructose 1,6-bisphosphate. D-Fructose 1,6-bisphosphate <=> Glycerone phosphate + D-Glyceraldehyde 3-phosphate (R01068, EC 4.1.2.13). Catalysed by fructose-bisphosphate aldolase, class II: fbaA (NU10_09850).
8) D-Fructose 1,6-bisphosphate <=> D-Fructose 6-phosphate. D-Fructose 1,6-bisphosphate + H2O <=> D-Fructose 6-phosphate + Orthophosphate (R00762, EC 3.1.3.11). Catalysed by fructose-1,6-bisphosphatase I: fbp (NU10_12510).

Guanine ribonucleotide biosynthesis, IMP => GDP,GTP (module M00050, complete in this genome):
1) IMP <=> Xanthosine 5'-phosphate. IMP + NAD+ + H2O <=> Xanthosine 5'-phosphate + NADH + H+ (R01130, EC 1.1.1.205). Catalysed by IMP dehydrogenase: guaB (NU10_04885).
2) Xanthosine 5'-phosphate <=> GMP. ATP + Xanthosine 5'-phosphate + Ammonia <=> AMP + Diphosphate + GMP (R01230, EC 6.3.5.2). Catalysed by GMP synthase (glutamine-hydrolysing): guaA (NU10_05835). Alternatively: ATP + Xanthosine 5'-phosphate + L-Glutamine + H2O <=> AMP + Diphosphate + GMP + L-Glutamate (R01231, EC 6.3.5.2). Catalysed by GMP synthase (glutamine-hydrolysing): guaA.
3) GMP <=> GDP. ATP + GMP <=> ADP + GDP (R00332, EC 2.7.4.8). Catalysed by guanylate kinase: gmk (NU10_13240).
4) GDP <=> GTP. ATP + GDP <=> ADP + GTP (R00330, EC 2.7.4.6). Catalysed by nucleoside-diphosphate kinase: NU10_08240.

Pyrimidine ribonucleotide biosynthesis, UMP => UDP/UTP,CDP/CTP (module M00052, complete in this genome):
1) UMP <=> UDP. ATP + UMP <=> ADP + UDP (R00158, EC 2.7.4.22). Catalysed by uridylate kinase: pyrH (NU10_03660).
2) UDP <=> UTP. ATP + UDP <=> ADP + UTP (R00156, EC 2.7.4.6). Catalysed by nucleoside-diphosphate kinase: NU10_08240.
3) UTP <=> CTP. ATP + UTP + Ammonia <=> ADP + Orthophosphate + CTP (R00571, EC 6.3.4.2). Catalysed by CTP synthase: NU10_08950. Alternatively: ATP + UTP + L-Glutamine + H2O <=> ADP + Orthophosphate + CTP + L-Glutamate (R00573, EC 6.3.4.2). Catalysed by CTP synthase: NU10_08950.
4) CTP <=> CDP. ATP + CDP <=> ADP + CTP (R00570, EC 2.7.4.6). Catalysed by nucleoside-diphosphate kinase: NU10_08240.

Pentose phosphate pathway, non-oxidative phase, fructose-6P => ribose-5P (module M00007, complete in this genome):
1) D-Fructose 6-phosphate + D-Glyceraldehyde 3-phosphate <=> D-Erythrose 4-phosphate + D-Xylulose 5-phosphate (R01067, EC 2.2.1.1). Catalysed by transketolase: NU10_08455, NU10_08465.
2) D-Erythrose 4-phosphate + D-Fructose 6-phosphate <=> Sedoheptulose 7-phosphate + D-Glyceraldehyde 3-phosphate. Sedoheptulose 7-phosphate + D-Glyceraldehyde 3-phosphate <=> D-Erythrose 4-phosphate + D-Fructose 6-phosphate (R08575, EC 2.2.1.2). Catalysed by transaldolase: fsa (NU10_07745).
3) Sedoheptulose 7-phosphate + D-Glyceraldehyde 3-phosphate <=> D-Ribose 5-phosphate + D-Xylulose 5-phosphate (R01641, EC 2.2.1.1). Catalysed by transketolase: NU10_08455, NU10_08465.
4) D-Xylulose 5-phosphate <=> D-Ribulose 5-phosphate. D-Ribulose 5-phosphate <=> D-Xylulose 5-phosphate (R01529, EC 5.1.3.1). Catalysed by ribulose-phosphate 3-epimerase: rpe (NU10_00620).
5) D-Ribulose 5-phosphate <=> D-Ribose 5-phosphate. D-Ribose 5-phosphate <=> D-Ribulose 5-phosphate (R01056, EC 5.3.1.6). Catalysed by ribose 5-phosphate isomerase B: rpiB (NU10_13505).

Coenzyme A biosynthesis, pantothenate => CoA (module M00120, complete in this genome):
1) Pantothenate <=> D-4'-Phosphopantothenate. ATP + Pantothenate <=> ADP + D-4'-Phosphopantothenate (R03018, EC 2.7.1.33). Catalysed by type III pantothenate kinase: NU10_03990.
2) D-4'-Phosphopantothenate <=> (R)-4'-Phosphopantothenoyl-L-cysteine. CTP + D-4'-Phosphopantothenate + L-Cysteine <=> CMP + Diphosphate + (R)-4'-Phosphopantothenoyl-L-cysteine (R04231, EC 6.3.2.5). Catalysed by phosphopantothenoylcysteine decarboxylase / phosphopantothenate---cysteine ligase: coaBC (NU10_03160).
3) (R)-4'-Phosphopantothenoyl-L-cysteine <=> Pantetheine 4'-phosphate. (R)-4'-Phosphopantothenoyl-L-cysteine <=> Pantetheine 4'-phosphate + CO2 (R03269, EC 4.1.1.36). Catalysed by phosphopantothenoylcysteine decarboxylase / phosphopantothenate---cysteine ligase: coaBC.
4) Pantetheine 4'-phosphate <=> Dephospho-CoA. ATP + Pantetheine 4'-phosphate <=> Diphosphate + Dephospho-CoA (R03035, EC 2.7.7.3). Catalysed by pantetheine-phosphate adenylyltransferase: coaD (NU10_05775).
5) Dephospho-CoA <=> CoA. ATP + Dephospho-CoA <=> ADP + CoA (R00130, EC 2.7.1.24). Catalysed by dephospho-CoA kinase: coaE (NU10_06890).

Methionine degradation (module M00035, complete in this genome):
1) L-Methionine <=> S-Adenosyl-L-methionine. Orthophosphate + Diphosphate + S-Adenosyl-L-methionine <=> ATP + L-Methionine + H2O (R00177, EC 2.5.1.6). Catalysed by S-adenosylmethionine synthetase: metK (NU10_05435).
2) S-Adenosyl-L-methionine <=> S-Adenosyl-L-homocysteine. S-Adenosyl-L-methionine + DNA cytosine <=> S-Adenosyl-L-homocysteine + 5-Methylcytosine in DNA (R04858, EC 2.1.1.37). Catalysed by DNA (cytosine-5)-methyltransferase 1: NU10_01080, NU10_02300, dcm (NU10_02875), dcm (NU10_10990).
3) S-Adenosyl-L-homocysteine <=> L-Homocysteine. S-Adenosyl-L-homocysteine + H2O <=> Adenosine + L-Homocysteine (R00192, EC 3.13.2.1). Catalysed by adenosylhomocysteinase: ahcY (NU10_01705).
4) L-Serine + L-Homocysteine <=> L-Cystathionine. L-Serine + L-Homocysteine <=> L-Cystathionine + H2O (R01290, EC 4.2.1.22). Catalysed by cystathionine beta-synthase: NU10_04905, NU10_12275.

Adenine ribonucleotide biosynthesis, IMP => ADP,ATP (module M00049, complete in this genome):
1) IMP <=> N6-(1,2-Dicarboxyethyl)-AMP. GTP + IMP + L-Aspartate <=> GDP + Orthophosphate + N6-(1,2-Dicarboxyethyl)-AMP (R01135, EC 6.3.4.4). Catalysed by adenylosuccinate synthase: NU10_08610.
2) N6-(1,2-Dicarboxyethyl)-AMP <=> AMP. N6-(1,2-Dicarboxyethyl)-AMP <=> Fumarate + AMP (R01083, EC 4.3.2.2). Catalysed by adenylosuccinate lyase: purB.
3) AMP <=> ADP. ATP + AMP <=> 2 ADP (R00127, EC 2.7.4.3). Catalysed by adenylate kinase: NU10_11855.
